D-galactose degradation I (Leloir pathway) in Bifidobacterium longum NCC2705
Subsystem of Generated by homology with MetaCyc database (JunGeng/Microbiota-D3), a genome-scale metabolic model of Bifidobacterium longum NCC2705. It holds 3 reactions and 4 genes.

1. galactokinase (GALACTOKIN-RXN), EC 2.7.1.6
   alpha-D-galactopyranose + ATP <-> ADP + alpha-D-galactose 1-phosphate + H+  (system)
   Genes: NP_696381.1

2. UDP-glucose 4-epimerase;UDP-galactose 4-epimerase;UDP-D-glucose/UDP-D-galactose 4-epimerase;UDP-glucose-4-epimerase (UDPGLUCEPIM-RXN), EC 5.1.3.2
   UDP-alpha-D-glucose <-> UDP-alpha-D-galactose  (system)
   Genes: NP_696795.1 or NP_696822.1

3. phosphoglucomutase;alpha-phosphoglucomutase (PHOSPHOGLUCMUT-RXN), EC 5.4.2.2
   alpha-D-glucopyranose 1-phosphate <-> D-glucose-6-phosphate  (system)
   Genes: NP_696782.1